A KEGG organism pathway
Organism: Streptococcus mutans UA159 (serotype c) (Prokaryotes > Bacteria > Bacilli > Streptococcus)
The steps and any description are KEGG's general ones. This genome's genes are matched to them by orthology.

Genes:
* cysE (SMU_157): putative serine acetyltransferase; serine O-acetyltransferase [K00640; EC 2.3.1.30]
* rgpG (SMU_246): putative glycosyl transferase N-acetylglucosaminyltransferase), RgpG [K02851; EC 2.7.8.33, 2.7.8.35]

This pathway is Exopolysaccharide biosynthesis - Streptococcus mutans UA159 (serotype c).
KEGG pathway smu00543
Class: Metabolism > Glycan biosynthesis and metabolism

Extracellular polysaccharides or exopolysaccharides (EPS) are diverse macromolecules synthesized by microorganisms and secreted into the surrounding environment. Major parts of biofilms for bacterial communities are formed by exopolysaccharides, such as colonic acid, alginate, Psl polysaccharide, poly-N-acetyl-glucosamine and vibrio polysaccharide. Other examples of EPSs include amylovoran and stewartan in plant-pathogenic bacteria, as well as industrially used xanthan.
